Fructose and mannose metabolism - Micromonospora sp. FIMYZ51
KEGG pathway micf00051
Organism: Micromonospora sp. FIMYZ51 (Prokaryotes > Bacteria > Actinomycetota > Micromonospora)
Genes are placed on KEGG's reference pathway by orthology. The organism may not use every step.
Only part of this genome's gene assignments is listed here.
Class: Metabolism > Carbohydrate metabolism

[Reactions]
D-Fructose 6-phosphate <=> D-Mannose 6-phosphate. D-Mannose 6-phosphate <=> D-Fructose 6-phosphate (R00772, EC 5.3.1.8). Catalysed by mannose-6-phosphate isomerase: manA (QQG74_05130).
D-Fructose => D-Fructose 6-phosphate. ATP + D-Fructose <=> ADP + D-Fructose 6-phosphate (R00760, EC 2.7.1.4). Catalysed by fructokinase: QQG74_15465.
D-Fructose 1,6-bisphosphate => D-Fructose 6-phosphate. D-Fructose 1,6-bisphosphate + H2O <=> D-Fructose 6-phosphate + Orthophosphate (R00762, EC 3.1.3.11). Catalysed by fructose-1,6-bisphosphatase II: glpX (QQG74_04555).
D-Fructose 1,6-bisphosphate <=> D-Glyceraldehyde 3-phosphate. D-Fructose 1,6-bisphosphate <=> Glycerone phosphate + D-Glyceraldehyde 3-phosphate (R01068, EC 4.1.2.13). Catalysed by fructose-bisphosphate aldolase, class II: fbaA (QQG74_00750).
D-Glyceraldehyde 3-phosphate <=> Glycerone phosphate (R01015, EC 5.3.1.1). Catalysed by triosephosphate isomerase (TIM): tpiA (QQG74_22800).
D-Fructose 1-phosphate <=> Glycerone phosphate + D-Glyceraldehyde (R02568, EC 4.1.2.13). Catalysed by fructose-bisphosphate aldolase, class II: fbaA.
1,4-beta-D-Mannan => D-Mannose. 1,4-beta-D-Mannan + (n-1) H2O <=> n D-Mannose (R01332, EC 3.2.1.78). Catalysed by mannan endo-1,4-beta-mannosidase: QQG74_06850.
alpha-D-Glucose <=> D-Fructose (R00878, EC 5.3.1.5). Catalysed by xylose isomerase: xylA (QQG74_26025).
D-Allose 6-phosphate <=> D-Allulose 6-phosphate (R09030, EC 5.3.1.6). Catalysed by ribose 5-phosphate isomerase B: QQG74_25530.

[Modules complete in this genome]
GDP-Man biosynthesis, Fru-6P => GDP-Man (M01000)
